Valine, leucine and isoleucine degradation - Streptococcus pyogenes MGAS2096 (serotype M12)
KEGG pathway spj00280
Organism: Streptococcus pyogenes MGAS2096 (serotype M12) (Prokaryotes > Bacteria > Bacilli > Streptococcus)
Projected from a reference pathway through KEGG orthologs, so not all of it need apply to this organism.
Class: Metabolism > Amino acid metabolism

[Reactions]
L-Leucine <=> 4-Methyl-2-oxopentanoate. L-Leucine + 2-Oxoglutarate <=> 4-Methyl-2-oxopentanoate + L-Glutamate (R01090, EC 2.6.1.42). Catalysed by branched-chain amino acid aminotransferase: bcaT (MGAS2096_Spy0785).
Enzyme N6-(dihydrolipoyl)lysine => Enzyme N6-(lipoyl)lysine. Enzyme N6-(dihydrolipoyl)lysine + NAD+ <=> Enzyme N6-(lipoyl)lysine + NADH + H+ (R07618, EC 1.8.1.4). Catalysed by dihydrolipoyl dehydrogenase: acoL (MGAS2096_Spy0828).
Acetyl-CoA <=> Acetoacetyl-CoA. 2 Acetyl-CoA <=> CoA + Acetoacetyl-CoA (R00238, EC 2.3.1.9). Catalysed by acetyl-CoA C-acetyltransferase: atoB (MGAS2096_Spy1365), MGAS2096_Spy0123, MGAS2096_Spy0451.
Acetyl-CoA + Acetoacetyl-CoA => (S)-3-Hydroxy-3-methylglutaryl-CoA. (S)-3-Hydroxy-3-methylglutaryl-CoA + CoA <=> Acetyl-CoA + H2O + Acetoacetyl-CoA (R01978, EC 2.3.3.10). Catalysed by hydroxymethylglutaryl-CoA synthase: mvaS1 (MGAS2096_Spy0759).
L-Valine <=> 3-Methyl-2-oxobutanoic acid. L-Valine + 2-Oxoglutarate <=> 3-Methyl-2-oxobutanoic acid + L-Glutamate (R01214, EC 2.6.1.42). Catalysed by branched-chain amino acid aminotransferase: bcaT.
L-Isoleucine <=> (S)-3-Methyl-2-oxopentanoic acid. L-Isoleucine + 2-Oxoglutarate <=> (S)-3-Methyl-2-oxopentanoic acid + L-Glutamate (R02199, EC 2.6.1.42). Catalysed by branched-chain amino acid aminotransferase: bcaT.
